One subsystem of AGORA2 Salmonella enterica subsp enterica serovar Enteritidis str SARB17, a genome-scale metabolic model of Salmonella enterica subsp enterica serovar Enteritidis str SARB17, version 2.01: 3 reactions and 9 genes.

- 2 H+ + 2 superoxide → Hydrogen peroxide + O2 in the cytosol. Superoxide Dismutase (EC 1.15.1.1), encoded by SEEERB17_RS28580 or (SEEERB17_RS31950 or WP_000007294.1) or SEEERB17_RS31910 or WP_000122632.1. KEGG R00275; MetaNetX MNXR104498.
- Hydrogen peroxide + Reduced thioredoxin → 2 H2O + Oxidized thioredoxin in the cytosol. hydrogen peroxide reductase (thioredoxin) (EC 1.11.1.7), encoded by SEEERB17_RS27480. MetaNetX MNXR84323.
- 2 Hydrogen peroxide → 2 H2O + O2 in the cytosol. Hydrogen-Peroxide:Hydrogen-Peroxide Oxidoreductase Ec:1.11.1.6, encoded by (SEEERB17_RS41700 or WP_000019101.1 or SEEERB17_RS45880) or (SEEERB17_RS45880 or SEEERB17_RS41700 or WP_000019101.1). MetaNetX MNXR1045.

Genes: SEEERB17_RS28580, SEEERB17_RS31950, WP_000007294.1, SEEERB17_RS31910, WP_000122632.1, SEEERB17_RS27480, SEEERB17_RS41700, WP_000019101.1, SEEERB17_RS45880

Subsystem: ROS detoxification